One subsystem of Lreu_draft_2 (Lactobacillus_reuteri_MM41A_GEM), a genome-scale metabolic model of Limosilactobacillus reuteri: 15 reactions and 51 genes.
The model file names no subsystems; reactions are grouped by the subsystem or pathway that their identifiers have in BiGG, VMH, KEGG or MetaCyc, so a group may be only a fragment of its pathway.

1. Enolase, EC 4.2.1.11
   D-Glycerate 2-phosphate <-> H2O + Phosphoenolpyruvate  (cytosol)
   Genes: MBLCLPDI_00429 or lp_1920_missing
   Rhea 10164, 10165; KEGG R00658; MetaNetX MNXR97932

2. Pyruvate kinase, EC 2.7.1.40
   ADP + H+ + Phosphoenolpyruvate -> ATP + Pyruvate  (cytosol)
   Genes: b1854_missing or MBLCLPDI_00839
   Rhea 18157, 18158; KEGG R00200; MetaNetX MNXR103371

3. L-lactate dehydrogenase, EC 1.1.1.27
   L-Lactate + NAD+ <-> H+ + NADH + Pyruvate  (cytosol)
   Genes: (LLMG_RS07210_missing or LLMG_RS02010_missing or MBLCLPDI_00803) or (MBLCLPDI_01407 or MBLCLPDI_00210 or MBLCLPDI_00802 or MBLCLPDI_00993 or MBLCLPDI_02068 or MBLCLPDI_00803 or (MBLCLPDI_00404 and MBLCLPDI_00405 and MBLCLPDI_00406))
   Rhea 23444, 23445; KEGG R00703; MetaNetX MNXR101040

4. Pyruvate dehydrogenase, EC 1.2.1.-, 1.2.1.51, 1.2.4.1, 1.8.1.4, 2.3.1.12
   CoA + NAD+ + Pyruvate -> Acetyl-CoA + CO2 + NADH  (cytosol)
   Genes: (MBLCLPDI_00715 and MBLCLPDI_00714 and MBLCLPDI_00713 and MBLCLPDI_00716) or (MBLCLPDI_00716 and MBLCLPDI_00715 and b0114_missing)
   Rhea 28042, 28043; KEGG R00209; MetaNetX MNXR102425 Closed in the default model.

5. Glucose-1-phosphatase, EC 3.1.3.10
   D-Glucose 1-phosphate + H2O -> D-Glucose + Phosphate  (cytosol)
   Genes: b3885_missing or b2293_missing or MBLCLPDI_00241
   Rhea 19933, 19934; KEGG R00304; MetaNetX MNXR99844

6. Hexokinase (D-glucose:ATP), EC 2.7.1.1, 2.7.1.2
   ATP + D-Glucose -> ADP + D-Glucose 6-phosphate + H+  (cytosol)
   Genes: MBLCLPDI_01341
   Rhea 17825, 17826; KEGG R00299; MetaNetX MNXR100612

7. Glucose-6-phosphate phosphatase, EC 3.1.3.58, 3.1.3.9
   D-Glucose 6-phosphate + H2O -> D-Glucose + Phosphate  (cytosol)
   Genes: b3826_missing or MBLCLPDI_00595 or b2293_missing
   Rhea 16689, 16690; KEGG R00303; MetaNetX MNXR99912

8. Glucose-6-phosphate isomerase, EC 5.3.1.9
   D-Glucose 6-phosphate <-> D-Fructose 6-phosphate  (cytosol)
   Genes: MBLCLPDI_00462
   MetaNetX MNXR102535

9. Phosphofructokinase, PfkB, EC 2.7.1.11
   ATP + D-Fructose 6-phosphate <-> ADP + D-Fructose 1,6-bisphosphate + H+  (cytosol)
   Genes: MBLCLPDI_00445
   Rhea 16109, 16110; MetaNetX MNXR102507

10. Fructose-bisphosphate aldolase, EC 4.1.2.13
   D-Fructose 1,6-bisphosphate <-> Dihydroxyacetone phosphate + Glyceraldehyde 3-phosphate  (cytosol)
   Genes: MBLCLPDI_00256
   Rhea 14729, 14730; KEGG R01068; MetaNetX MNXR99459

11. Triose-phosphate isomerase, EC 5.3.1.1
   Dihydroxyacetone phosphate <-> Glyceraldehyde 3-phosphate  (cytosol)
   Genes: MBLCLPDI_00255 or MBLCLPDI_00185 or MBLCLPDI_00428
   Rhea 18585, 18586; KEGG R01015; MetaNetX MNXR104918

12. Glyceraldehyde-3-phosphate dehydrogenase, EC 1.2.1.12, 1.2.1.59
   Glyceraldehyde 3-phosphate + NAD+ + Phosphate <-> 3-Phospho-D-glyceroyl phosphate + H+ + NADH  (cytosol)
   Genes: LLMG_RS02785_missing or MBLCLPDI_00426
   Rhea 10300, 10301; KEGG R01061; MetaNetX MNXR100040

13. Phosphoglycerate kinase, EC 2.7.2.3
   3-Phospho-D-glycerate + ATP <-> 3-Phospho-D-glyceroyl phosphate + ADP  (cytosol)
   Genes: MBLCLPDI_00427
   Rhea 14801, 14802; KEGG R01512; MetaNetX MNXR102538

14. Fructose-bisphosphatase, EC 3.1.3.11
   D-Fructose 1,6-bisphosphate + H2O -> D-Fructose 6-phosphate + Phosphate  (cytosol)
   Genes: b2930_missing or b4232_missing or b3925_missing or MBLCLPDI_00241
   Rhea 11064, 11065; MetaNetX MNXR99465

15. Phosphoglycerate mutase, EC 5.4.2.1, 5.4.2.11, 5.4.2.12
   D-Glycerate 2-phosphate <-> 3-Phospho-D-glycerate  (cytosol)
   Genes: (((MBLCLPDI_00688 or MBLCLPDI_00152 or LLMG_RS07955_missing) or (MBLCLPDI_00152 or b3612_missing)) or (MBLCLPDI_00257 or MBLCLPDI_01783 or MBLCLPDI_00688 or MBLCLPDI_00152 or MBLCLPDI_00318 or MBLCLPDI_01886 or MBLCLPDI_01997)) or (MBLCLPDI_01886 or lp_0900_missing or MBLCLPDI_01997 or lp_1785_missing or MBLCLPDI_00688 or lp_2785_missing or lp_2868_missing or MBLCLPDI_00152 or MBLCLPDI_00318)
   Rhea 15901, 15902; KEGG R01518; MetaNetX MNXR102547

Genes: MBLCLPDI_00429, lp_1920_missing, MBLCLPDI_00256, b2930_missing, b4232_missing, b3925_missing, MBLCLPDI_00241, b3885_missing, b2293_missing, b3826_missing, MBLCLPDI_00595, LLMG_RS02785_missing, MBLCLPDI_00426, MBLCLPDI_01341, LLMG_RS07210_missing, LLMG_RS02010_missing, MBLCLPDI_00803, MBLCLPDI_01407, MBLCLPDI_00210, MBLCLPDI_00802, MBLCLPDI_00993, MBLCLPDI_02068, MBLCLPDI_00404, MBLCLPDI_00405, MBLCLPDI_00406, MBLCLPDI_00715, MBLCLPDI_00714, MBLCLPDI_00713, MBLCLPDI_00716, b0114_missing, MBLCLPDI_00445, MBLCLPDI_00462, MBLCLPDI_00427, MBLCLPDI_00688, MBLCLPDI_00152, LLMG_RS07955_missing, b3612_missing, MBLCLPDI_00257, MBLCLPDI_01783, MBLCLPDI_00318, MBLCLPDI_01886, MBLCLPDI_01997, lp_0900_missing, lp_1785_missing, lp_2785_missing, lp_2868_missing, b1854_missing, MBLCLPDI_00839, MBLCLPDI_00255, MBLCLPDI_00185, MBLCLPDI_00428

Subsystem: Glycolysis / Gluconeogenesis